AGORA 1.03 Prevotella enoeca JCM 12259: Starch and sucrose metabolism
Organism: Prevotella enoeca JCM 12259
16 reactions and 12 genes.

1. Amylomaltase (maltotriose) (AMALT1), EC 2.4.1.25
   Maltose + maltotriose -> D-glucose + Maltotetraose  (cytosol)
   Genes: g.242258.CDS.338

2. beta-glucosidase (methyl-alpha-D-glucoside) (MADGBG)
   Water + alpha-Methyl-D-glucoside <-> D-glucose + methanol  (cytosol)
   Genes: g.242258.CDS.897 or g.242258.CDS.1671

3. beta-glucosidase (MBDGBG)
   Water + beta-Methylglucoside <-> D-glucose + methanol  (cytosol)
   Genes: g.242258.CDS.897 or g.242258.CDS.1671

4. Amylomaltase (maltotetraose) (AMALT2), EC 2.4.1.25
   Maltose + Maltotetraose -> D-glucose + maltopentaose  (cytosol)
   Genes: g.242258.CDS.338

5. Amylomaltase (maltopentaose) (AMALT3), EC 2.4.1.25
   Maltose + maltopentaose -> D-glucose + Maltohexaose  (cytosol)
   Genes: g.242258.CDS.338

6. Amylomaltase (maltohexaose) (AMALT4), EC 2.4.1.25
   Maltose + Maltohexaose -> D-glucose + maltoheptaose  (cytosol)
   Genes: g.242258.CDS.338

7. Alpha-Amylase, Extracellular (Glygn2 -> Glygn4) (AMY2e)
   glycogen, structure 2 (glycogenin-1,6-{7[1,4-Glc], 4[1,4-Glc]}) + 8 Water -> 8 D-glucose + glycogen, structure 4 (glycogenin-1,6-{2[1,4-Glc], [1,4-Glc]})  (extracellular space)

8. Oligo-1, 6-Glucosidase (Glygn4 -> Glygn5), Extracellular (O16G1e)
   glycogen, structure 4 (glycogenin-1,6-{2[1,4-Glc], [1,4-Glc]}) + Water -> D-glucose + glycogen, structure 5 (glycogenin-2[1,4-Glc])  (extracellular space)

9. Glucoamylase, Extracellular (Glygn5 -> Malt) (GAMYe)
   glycogen, structure 5 (glycogenin-2[1,4-Glc]) + Water -> Tyr-194 of apo-glycogenin protein (primer for glycogen synthesis) + Maltose  (extracellular space)

10. 1,4-beta-D-Glucan glucohydrolase (BGLA), EC 3.2.1.21, 3.2.1.74
   cellobiose + Water -> 2 D-glucose  (cytosol)
   Genes: (g.242258.CDS.897 or g.242258.CDS.1671) or (g.242258.CDS.532 or g.242258.CDS.2818)

11. 1,4-beta-D-Glucan glucohydrolase, reversible (BGLAr)
   cellobiose + Water <-> 2 beta D-glucose  (cytosol)
   Genes: (g.242258.CDS.897 or g.242258.CDS.1671) or (g.242258.CDS.532 or g.242258.CDS.2818)

12. beta-fructofuranosidase (FFSD), EC 3.2.1.26
   Water + Sucrose 6-phosphate -> D-Fructose + D-Glucose 6-phosphate  (cytosol)
   Genes: g.242258.CDS.363

13. glycogen phosphorylase (GLCP)
   Glycogen + hydrogenphosphate -> D-Glucose 1-phosphate  (cytosol)
   Genes: g.242258.CDS.1461

14. 3 phospho D glyceroyl phosphate alpha D glucose 1 phosphate 6 phosphotransferase (G16BPS)
   3-Phospho-D-glyceroyl phosphate + D-Glucose 1-phosphate <-> 3-Phospho-D-glycerate + Alpha-D-Glucose 1,6-bisphosphate  (cytosol)
   Genes: g.242258.CDS.2804 or g.242258.CDS.2106

15. Alpha-Glucosidase (MALT), EC 3.2.1.20
   Water + Maltose -> 2 D-glucose  (cytosol)
   Genes: g.242258.CDS.659 or g.242258.CDS.105

16. maltose O-acetyltransferase (MALTATr), EC 2.3.1.79
   Acetyl-CoA + Maltose <-> Acetyl-maltose + Coenzyme A  (cytosol)
   Genes: g.242258.CDS.2420

Genes: g.242258.CDS.338, g.242258.CDS.897, g.242258.CDS.1671, g.242258.CDS.532, g.242258.CDS.2818, g.242258.CDS.363, g.242258.CDS.2804, g.242258.CDS.2106, g.242258.CDS.1461, g.242258.CDS.659, g.242258.CDS.105, g.242258.CDS.2420